Reactions with no subsystem in Lactobacillus reuteri (strain DSM 20016) (part 2 of 4)
Subsystem of Path2Models BMID000000141429, a genome-scale metabolic model of Lactobacillus reuteri (strain DSM 20016). It holds 522 reactions and 282 genes.

- RNase III mRNA processing substrate <=> RNase III processing product mRNA + 2 a single-stranded RNA in the intracellular. MNXR19663_i (EC 3.1.26.3), encoded by MetaCyc_GC7Y_318_MONOMER or MetaCyc_GC7Y_705_MONOMER or MetaCyc_GC7Y_1219_MONOMER.
- a tRNA precursor with a 5' extension and a short 3' extension <=> a single-stranded RNA + a tRNA precursor with a short 3' extension in the intracellular. MNXR19665_i (EC 3.1.26.5), encoded by MetaCyc_GC7Y_705_MONOMER or MetaCyc_GC7Y_2026_MONOMER.
- RNase E degradation substrate mRNA <=> a single-stranded RNA in the intracellular. MNXR19661_i (EC 3.1.26.12), encoded by MetaCyc_GC7Y_705_MONOMER.
- RNase E mRNA processing substrate <=> RNase E processing product mRNA + a single-stranded RNA in the intracellular. MNXR24321_i (EC 3.1.26.12), encoded by MetaCyc_GC7Y_705_MONOMER.
- 5S rRNA + 2 a single-stranded RNA <=> 9S rRNA in the intracellular. MNXR24322_i (EC 3.1.26.12), encoded by MetaCyc_GC7Y_705_MONOMER.
- RNase G degradation substrate mRNA <=> 2 a single-stranded RNA in the intracellular. MNXR24323_i (EC 3.1.26.12), encoded by MetaCyc_GC7Y_705_MONOMER.
- a tRNA precursor with a short 3' extension <=> an uncharged tRNA + a nucleoside monophosphate in the intracellular. MNXR38002_i (EC 3.1.13.5), no gene assigned.
- ribonucleoside diphosphate + an uncharged tRNA <=> a tRNA precursor with a short 3' extension + phosphate in the intracellular. MNXR38000_i (EC 2.7.7.56), no gene assigned.
- a tRNA precursor with a 5' extension and a long 3' trailer <=> a tRNA precursor with a 5' extension and a short 3' extension + a nucleoside monophosphate in the intracellular. MNXR37998_i (EC 3.1.13.1), encoded by MetaCyc_GC7Y_705_MONOMER or MetaCyc_GC7Y_409_MONOMER.
- a polycistronic tRNA precursor <=> a tRNA precursor with a 5' extension and a short 3' extension + a polycistronic tRNA precursor in the intracellular. MNXR24313_i (EC 3.1.26.12), encoded by MetaCyc_GC7Y_705_MONOMER.
- ribonucleoside diphosphate + a tRNA precursor with a 5' extension <=> a tRNA precursor with a 5' extension and a short 3' extension + phosphate in the intracellular. MNXR37999_i (EC 2.7.7.56), no gene assigned.
- a tRNA precursor with a 5' extension and a short 3' extension <=> a tRNA precursor with a 5' extension + a nucleoside monophosphate in the intracellular. MNXR38001_i (EC 3.1.13.5), no gene assigned.
- a nucleoside monophosphate <=> mutated tRNA in the intracellular. MNXR38004_i (EC 3.1.13.1), encoded by MetaCyc_GC7Y_409_MONOMER.
- a nucleoside monophosphate <=> RNase II degradation substrate mRNA in the intracellular. MNXR36848_i (EC 3.1.13.1), encoded by MetaCyc_GC7Y_705_MONOMER or MetaCyc_GC7Y_409_MONOMER.
- a polycistronic tRNA precursor <=> a polycistronic tRNA precursor + a tRNA precursor with a 5' extension and a long 3' trailer in the intracellular. MNXR24306_i (EC 3.1.26.12), encoded by MetaCyc_GC7Y_705_MONOMER.
- 2'-deoxyribonucleoside triphosphate + DNA <=> diphosphate(3-) + DNA in the intracellular. Deoxynucleoside triphosphate:DNA deoxynucleotidyltransferase (EC 2.7.7.31, 2.7.7.49, 2.7.7.7), encoded by MetaCyc_GC7Y_95_MONOMER or MetaCyc_GC7Y_236_MONOMER or MetaCyc_GC7Y_253_MONOMER or MetaCyc_GC7Y_516_MONOMER or MetaCyc_GC7Y_735_MONOMER or MetaCyc_GC7Y_986_MONOMER or MetaCyc_GC7Y_1010_MONOMER or MetaCyc_GC7Y_1149_MONOMER or MetaCyc_GC7Y_1318_MONOMER or MetaCyc_GC7Y_1426_MONOMER or MetaCyc_GC7Y_1508_MONOMER or MetaCyc_GC7Y_2_MONOMER or MetaCyc_GC7Y_341_MONOMER or MetaCyc_GC7Y_347_MONOMER or MetaCyc_GC7Y_692_MONOMER or MetaCyc_GC7Y_741_MONOMER or MetaCyc_GC7Y_797_MONOMER or MetaCyc_GC7Y_1308_MONOMER. KEGG R00379.
- DNA + 2,6-diamino-5-formamido-4-hydroxypyrimidine <=> a DNA containing ring-opened 7-methylguanine + H2O in the intracellular. MNXR36914_i (EC 3.2.2.23), encoded by MetaCyc_GC7Y_1307_MONOMER.
- 2 H(+) + 2-Methyl-4-amino-5-hydroxymethylpyrimidine diphosphate + 2-(2-carboxy-4-methylthiazol-5-yl)ethyl phosphate <=> diphosphate(3-) + CO(2) + thiamine(1+) monophosphate(2-) in the intracellular. MNXR62640_i (EC 2.5.1.3), encoded by MetaCyc_GC7Y_1072_MONOMER.
- 2 H(+) + 2-Methyl-4-amino-5-hydroxymethylpyrimidine diphosphate + (R,Z)- 2-(2-carboxy-4-methylthiazol-5(2H)-ylidene)ethyl phosphate <=> diphosphate(3-) + CO(2) + thiamine(1+) monophosphate(2-) in the intracellular. MNXR62641_i (EC 2.5.1.3), encoded by MetaCyc_GC7Y_1072_MONOMER.
- H(+) + a dodecanoyl-[acp] + malonyl-CoA <=> CoA + CO(2) + a 3-oxo-myristoyl-[acp] in the intracellular. MNXR63796_i (EC 2.3.1.41), encoded by MetaCyc_GC7Y_1043_MONOMER or MetaCyc_GC7Y_1047_MONOMER.
- 2 H(+) + a [2-oxoglutarate dehydrogenase E2 protein] N6-lipoyl-L-lysine + 2-oxoglutarate <=> a [2-oxoglutarate dehydrogenase E2 protein] N6-S-succinyldihydrolipoyl-L-lysine + CO(2) in the intracellular. MNXR19607_i (EC 1.2.4.2), encoded by MetaCyc_GC7Y_264_MONOMER or MetaCyc_GC7Y_1987_MONOMER.
- H(+) + a [2-oxoglutarate dehydrogenase E2 protein] N6-dihydrolipoyl-L-lysine + succinyl-CoA <=> CoA + a [2-oxoglutarate dehydrogenase E2 protein] N6-S-succinyldihydrolipoyl-L-lysine in the intracellular. MNXR63852_i (EC 2.3.1.61), encoded by MetaCyc_GC7Y_679_MONOMER.
- H(+) + pyruvate <=> CO(2) + acetaldehyde in the intracellular. pyruvate carboxy-lyase (acetaldehyde-forming) (EC 4.1.1.1, 4.1.1.7, 4.1.1.72, 4.1.1.74, 4.1.1.82), encoded by MetaCyc_GC7Y_264_MONOMER or MetaCyc_GC7Y_1987_MONOMER. KEGG R00224.
- H2O + cobalt-precorrin-5A <=> H(+) + cobalt-precorrin-5B + acetaldehyde in the intracellular. MNXR9226_i (EC 3.7.1.12), encoded by MetaCyc_GC7Y_1798_MONOMER.
- 2 H(+) + S-adenosyl-L-homocysteine + cobalt-precorrin-6A <=> S-adenosyl-L-methionine + cobalt-precorrin-5B in the intracellular. MNXR9218_i (EC 2.1.1.195), encoded by MetaCyc_GC7Y_1802_MONOMER.
- H(+) + precorrin-3A(7-) + S-adenosyl-L-homocysteine <=> S-adenosyl-L-methionine + precorrin-2(7-) in the intracellular. MNXR4115_i (EC 2.1.1.130), encoded by MetaCyc_GC7Y_1793_MONOMER.
- 4 H(+) + cobalt-precorrin-2 <=> precorrin-2(7-) + Co(2+) in the intracellular. MNXR63613_i (EC 4.99.1.3), encoded by MetaCyc_GC7Y_1794_MONOMER.
- 2 H(+) + NADH(2-) + sirohydrochlorin <=> H(+) + precorrin-2(7-) + NAD(+) in the intracellular. MNXR61936_i (EC 1.3.1.76), encoded by MetaCyc_GC7Y_1787_MONOMER.
- H(+) + NADH(2-) + (5-hydroxyindol-3-yl)acetaldehyde <=> NAD(+) + 5-hydroxytryptophol in the intracellular. MNXR21032_i (EC 1.1.1.1), encoded by MetaCyc_GC7Y_335_MONOMER or MetaCyc_GC7Y_1574_MONOMER or MetaCyc_GC7Y_1661_MONOMER or MetaCyc_GC7Y_1672_MONOMER or MetaCyc_GC7Y_1753_MONOMER or MetaCyc_GC7Y_1943_MONOMER.
- H(+) + NADH(2-) + a trans oct-2-enoyl-[acp] <=> an octanoyl-[acp] + NAD(+) in the intracellular. MNXR23950_i (EC 1.3.1.9), encoded by MetaCyc_GC7Y_1037_MONOMER.
- H(+) + NADH(2-) + a trans tetradec-2-enoyl-[acp] <=> a myristoyl-[acp] + NAD(+) in the intracellular. MNXR23953_i (EC 1.3.1.9), no gene assigned.
- H(+) + a myristoyl-[acp] + malonyl-CoA <=> CoA + CO(2) + a 3-oxo-palmitoyl-[acp] in the intracellular. MNXR63797_i (EC 2.3.1.41), encoded by MetaCyc_GC7Y_1043_MONOMER or MetaCyc_GC7Y_1047_MONOMER.
- CO(2) + a 3-oxo-palmitoyl-[acp] + holo-[acyl-carrier protein] <=> a myristoyl-[acp] + a malonyl-[acp] in the intracellular. MNXR37885_i (EC 2.3.1.41), no gene assigned.
- CO(2) + a 3-oxo-hexanoyl-[acp] + holo-[acyl-carrier protein] <=> a butyryl-[acp] + a malonyl-[acp] in the intracellular. MNXR37880_i (EC 2.3.1.41), encoded by MetaCyc_GC7Y_1043_MONOMER or MetaCyc_GC7Y_1047_MONOMER.
- a 3-oxo-cis-Δ9-hexadecenoyl-[acp] + CO(2) + holo-[acyl-carrier protein] <=> a cis-Δ7-tetradecenoyl-[acp] + a malonyl-[acp] in the intracellular. MNXR37316_i (EC 2.3.1.41), encoded by MetaCyc_GC7Y_1043_MONOMER or MetaCyc_GC7Y_1047_MONOMER.
- H(+) + a trans-Δ3-cis-Δ7-tetradecenoyl-[acp] + NADPH <=> a cis-Δ7-tetradecenoyl-[acp] + NADP(+) in the intracellular. MNXR20967_i (EC 1.3.1.10), no gene assigned.
- H(+) + cobalt-precorrin-6A + NADPH <=> cobalt-precorrin-6B + NADP(+) in the intracellular. MNXR1262_i, encoded by MetaCyc_GC7Y_1796_MONOMER.
- H(+) + S-adenosyl-L-homocysteine + cobalt-precorrin-7 <=> S-adenosyl-L-methionine + cobalt-precorrin-6B in the intracellular. MNXR17541_i (EC 2.1.1.-), encoded by MetaCyc_GC7Y_1801_MONOMER.
- 3 H(+) + 5'-deoxyadenosine + formate + L-methionine zwitterion + 4-amino-2-methyl-5-phosphonatomethylpyrimidine(2-) + carbon monoxide <=> S-adenosyl-L-methionine + 5-amino-1-(5-phosphonato-D-ribosyl)imidazol-3-ium in the intracellular. MNXR57577_i (EC 4.1.99.17), no gene assigned.
- 2 5'-deoxyadenosine + 2 L-methionine zwitterion + a [lipoyl-carrier protein] N6-lipoyl-L-lysine <=> 2 S-adenosyl-L-methionine + a [lipoyl-carrier protein] N6-octanoyl-L-lysine + 2 hydrogen sulfide in the intracellular. MNXR63990_i (EC 2.8.1.8), no gene assigned.
- ATP + octanoate + lipoylprotein <=> diphosphate(3-) + AMP + a [lipoyl-carrier protein] N6-octanoyl-L-lysine in the intracellular. MNXR63877_i, encoded by MetaCyc_GC7Y_1760_MONOMER.
- H(+) + diphosphate(3-) + N-acetylmuramoyl-L-alanyl-D-isoglutaminyl-N-(β-D-asparaginyl)-L-lysyl-D-alanyl-D-alanine-diphosphoundecaprenyl-N-acetylglucosamine + AMP <=> N-acetylmuramoyl-L-alanyl-D-isoglutaminyl-N-(β-D-asparatyl)-L-lysyl-D-alanyl-D-alanine-diphosphoundecaprenyl-N-acetylglucosamine + NH4(+) + ATP in the intracellular. MNXR21397_i (EC 6.3.1.-), encoded by MetaCyc_GC7Y_2021_MONOMER.
- H(+) + N-acetylmuramoyl-L-alanyl-D-isoglutaminyl-N-(β-D-asparatyl)-L-lysyl-D-alanyl-D-alanine-diphosphoundecaprenyl-N-acetylglucosamine + ADP + phosphate <=> ATP + undecaprenyldiphospho-N-acetyl-(N-acetylglucosaminyl)muramoyl-L-alanyl-D-isoglutaminyl-L-lysyl-D-alanyl-D-alanine + D-aspartate(1-) in the intracellular. MNXR21401_i (EC 6.3.1.12), encoded by MetaCyc_GC7Y_2019_MONOMER.
- H(+) + N-acetylmuramoyl-L-alanyl-D-isoglutaminyl-N-(β-D-asparatyl)-L-lysyl-D-alanine-diphosphoundecaprenyl-N-acetylglucosamine + ADP + phosphate <=> N-acetylmuramoyl-L-alanyl-D-isoglutaminyl-L-lysyl-D-alanyl-diphosphoundecaprenyl-N-acetylglucosamine + ATP + D-aspartate(1-) in the intracellular. MNXR21403_i (EC 6.3.1.12), no gene assigned.
- H(+) + N-acetylmuramoyl-L-alanyl-D-glutamyl-L-lysyl-D-alanine-diphosphoundecaprenyl-N-acetylglucosamine + NH4(+) <=> H(+) + N-acetylmuramoyl-L-alanyl-D-isoglutaminyl-L-lysyl-D-alanyl-diphosphoundecaprenyl-N-acetylglucosamine + H2O in the intracellular. MNXR21404_i, no gene assigned.
- H(+) + H2O + undecaprenyldiphospho-N-acetyl-(N-acetylglucosaminyl)muramoyl-L-alanyl-D-isoglutaminyl-L-lysyl-D-alanyl-D-alanine <=> H(+) + undecaprenyldiphosphonato-N-acetyl-(N-acetylglucosaminyl)muramoyl-L-alanyl-gamma-D-glutamyl-L-lysyl-D-alanyl-D-alanine + NH4(+) in the intracellular. MNXR21398_i, no gene assigned.
- H2O + cystine zwitterion <=> NH4(+) + pyruvate + 3-disulfanyl-L-alanine zwitterion in the intracellular. MNXR37072_i (EC 4.4.1.-), encoded by MetaCyc_GC7Y_307_MONOMER.
- H2O + [tRNAArg2]-adenosine34 <=> NH4(+) + [tRNAArg2]-inosine34 in the intracellular. MNXR24109_i (EC 3.5.4.-), encoded by MetaCyc_GC7Y_339_MONOMER.
- 4 H(+) + H2O + 4 porphobilinogen(1-) <=> 4 H(+) + 4 NH4(+) + hydroxymethylbilane in the intracellular. MNXR37222_i (EC 2.5.1.61), encoded by MetaCyc_GC7Y_1785_MONOMER.
- alpha-aminobutyric acid + H2O <=> 2-oxobutanoate + NH4(+) + 2 H(+) in the intracellular. RXN-14033, encoded by MetaCyc_GC7Y_307_MONOMER.
- N-acetylmuramoyl-L-alanyl-D-isoglutaminyl-N-(β-D-asparatyl)-L-lysyl-D-alanine-diphosphoundecaprenyl-N-acetylglucosamine + NH4(+) <=> N-acetylmuramoyl-L-alanyl-D-isoglutaminyl-N-(β-D-asparaginyl)-L-lysyl-D-alanine-diphosphoundecaprenyl-N-acetylglucosamine + H2O in the intracellular. MNXR21402_i, no gene assigned.
- H(+) + a peptidoglycan dimer (tetrapeptide) + Undecaprenyl diphosphate <=> 2 N-acetylmuramoyl-L-alanyl-D-isoglutaminyl-N-(β-D-asparaginyl)-L-lysyl-D-alanine-diphosphoundecaprenyl-N-acetylglucosamine in the intracellular. MNXR62355_i (EC 2.4.1.129), encoded by MetaCyc_GC7Y_634_MONOMER.
- 2 H(+) + carbamoyl phosphate(2-) + 2 ADP + phosphate <=> NH4(+) + 2 ATP + bicarbonate in the intracellular. R07641 (EC 6.3.4.16, 6.3.5.5), encoded by MetaCyc_GC7Y_87_MONOMER or MetaCyc_GC7Y_88_MONOMER or MetaCyc_GC7Y_977_MONOMER or MetaCyc_GC7Y_978_MONOMER. KEGG R07641.
- H(+) + ADP + phosphate + malonyl-CoA <=> acetyl-CoA(4-) + ATP + bicarbonate in the intracellular. MNXR61852_i (EC 6.4.1.2), encoded by MetaCyc_GC7Y_1039_MONOMER or MetaCyc_GC7Y_1040_MONOMER or MetaCyc_GC7Y_1038_MONOMER.
- oxaloacetate + phosphate <=> bicarbonate + phosphoenolpyruvate in the intracellular. MNXR6776_i (EC 4.1.1.31), no gene assigned.
- H(+) + 3-oxo-24-(isopropanoyl)-cholest-4,24-dien-26-oyl-CoA + ADP + phosphate <=> 3-oxo-24-ethyl-cholest-4,24-dien-26-oyl-CoA + ATP + bicarbonate in the intracellular. MNXR22361_i (EC 6.4.1.-), no gene assigned.
- 3-oxo-24-ethyl-cholest-4,24-dien-26-oyl-CoA + AH2 <=> 3-oxo-24-ethyl-cholest-4-en-26-oyl-CoA + an oxidized electron acceptor in the intracellular. MNXR62687_i (EC 1.3.99.-), no gene assigned.
- 2 H(+) + 3-oxo-24-ethyl-cholest-4-en-26-oate + CoA + ATP <=> 3-oxo-24-ethyl-cholest-4-en-26-oyl-CoA + diphosphate(3-) + AMP in the intracellular. MNXR22363_i (EC 6.2.1.-), no gene assigned.
- 2 diphosphate(3-) + c-di-GMP(2-) <=> 2 GTP in the intracellular. GTP:GTP guanylyltransferase (EC 2.7.7.65), encoded by MetaCyc_GC7Y_1971_MONOMER. KEGG R08057.
- H(+) + 2 phosphate <=> diphosphate(3-) + H2O in the intracellular. diphosphate phosphohydrolase (EC 3.6.1.1), encoded by MetaCyc_GC7Y_832_MONOMER. KEGG R00004.
- H(+) + an apo glycine-cleavage complex H protein + lipoate + ATP <=> diphosphate(3-) + AMP + a [glycine-cleavage complex H protein] N6-lipoyl-L-lysine in the intracellular. MNXR24114_i (EC 2.7.7.63), encoded by MetaCyc_GC7Y_1760_MONOMER.
- a [lipoyl-carrier protein] N6-lipoyl-L-lysine + glycine cleavage system lipoyl carrier <=> a [glycine-cleavage complex H protein] N6-lipoyl-L-lysine + lipoylprotein in the intracellular. MNXR62752_i (EC 2.3.1.200), no gene assigned.
- AMP + a [glycine-cleavage complex H protein] N6-lipoyl-L-lysine <=> an apo glycine-cleavage complex H protein + lipoyl-AMP(1-) in the intracellular. MNXR62758_i (EC 2.7.7.63), encoded by MetaCyc_GC7Y_1760_MONOMER.
- AMP + a [lipoyl-carrier protein] N6-lipoyl-L-lysine <=> lipoyl-AMP(1-) + lipoylprotein in the intracellular. MNXR63595_i (EC 2.7.7.63), encoded by MetaCyc_GC7Y_1760_MONOMER.
- H2O + a [lipoyl-carrier protein] N6-lipoyl-L-lysine <=> lipoate + lipoylprotein in the intracellular. MNXR62751_i (EC 3.5.1.-), no gene assigned.
- ATP + a tRNA precursor + 2 CTP(3-) <=> 3 diphosphate(3-) + a tRNA containing a 3' CCA end in the intracellular. MNXR24844_i (EC 2.7.7.72), encoded by MetaCyc_GC7Y_814_MONOMER.
- H(+) + canavaninosuccinate + diphosphate(3-) + AMP <=> O-ureidohomoserine + ATP + L-aspartate(1-) in the intracellular. MNXR20784_i (EC 6.3.4.5), encoded by MetaCyc_GC7Y_778_MONOMER.
- an L-amino acid + L-aspartate(1-) <=> a dipetide with aspartate at N-terminal + H2O in the intracellular. MNXR36924_i (EC 3.4.13.21), encoded by MetaCyc_GC7Y_1354_MONOMER.
- H(+) + diphosphate(3-) + GTP <=> H(+) + guanosine 3'-diphosphate 5'-triphosphate + H2O in the intracellular. MNXR63945_i (EC 3.1.7.2), encoded by MetaCyc_GC7Y_768_MONOMER.
- diphosphate(3-) + AMP + 3-[(3aS,4S,7aS)-7a-methyl-1,5-dioxo-octahydro-1H-inden-4-yl]propanoyl-CoA <=> CoA + ATP + 9,17-dioxo-1,2,3,4,10,19-hexanorandrostan-5-oate in the intracellular. MNXR22341_i (EC 6.2.1.3), no gene assigned.
- diphosphate(3-) + AMP + 3,24-dioxocholest-4-en-26-oyl-CoA <=> CoA + ATP + 3,24-dioxo-cholest-4-en-26-oate in the intracellular. MNXR22359_i (EC 6.2.1.-), no gene assigned.
- 2 H(+) + propanoyl-CoA + 3,24-dioxo-cholest-4-en-26-oate <=> 3-oxo-24-(isopropanoyl)-cholest-4,24-dien-26-oyl-CoA + H2O in the intracellular. MNXR62686_i (EC 3.1.2.-), no gene assigned.
- H(+) + 1,4-dihydroxy-2-naphthoate + all-trans-Octaprenyl diphosphate <=> diphosphate(3-) + CO(2) + 2-demethylmenaquinol-8 in the intracellular. MNXR55224_i (EC 2.5.1.74), encoded by MetaCyc_GC7Y_1143_MONOMER.
- H(+) + S-adenosyl-L-homocysteine + menaquinol-8 <=> S-adenosyl-L-methionine + 2-demethylmenaquinol-8 in the intracellular. MNXR710_i (EC 2.1.1.163), encoded by MetaCyc_GC7Y_1140_MONOMER.
- S-adenosyl-L-homocysteine + a methylated methyl acceptor <=> S-adenosyl-L-methionine + a demethylated methyl acceptor in the intracellular. MNXR49698_i (EC 2.1.1.-), no gene assigned.
- H(+) + S-adenosyl-L-homocysteine + cobalt-precorrin-3 <=> S-adenosyl-L-methionine + cobalt-precorrin-2 in the intracellular. MNXR37815_i (EC 2.1.1.151), encoded by MetaCyc_GC7Y_1793_MONOMER.
- H(+) + S-adenosyl-L-homocysteine + a phospholipid cyclopropane fatty acid <=> a phospholipid olefinic fatty acid + S-adenosyl-L-methionine in the intracellular. S-Adenosyl-L-methionine:unsaturated-phospholipid methyltransferase (cyclizing) (EC 2.1.1.79), encoded by MetaCyc_GC7Y_129_MONOMER. KEGG R03411.
- H(+) + S-adenosyl-L-homocysteine + ubiquinol-8 <=> S-adenosyl-L-methionine + 3-demethylubiquinol-8 in the intracellular. MNXR1632_i (EC 2.1.1.64), encoded by MetaCyc_GC7Y_1846_MONOMER.
- H2O + 3-demethylubiquinol-8 + an oxidized electron acceptor <=> 5-methoxy-2-methyl-3-octaprenylhydroquinone + AH2 + dioxygen in the intracellular. MNXR62055_i (EC 1.14.-.-), no gene assigned.
- H(+) + 5-methoxy-2-methyl-3-octaprenylhydroquinone + S-adenosyl-L-homocysteine <=> S-adenosyl-L-methionine + 6-methoxy-2-octaprenylhydroquinone in the intracellular. MNXR36762_i (EC 2.1.1.201), encoded by MetaCyc_GC7Y_1140_MONOMER.
- H2O + NADP(+) + 6-methoxy-2-octaprenylhydroquinone <=> H(+) + 2-methoxy-6-(all-trans-octaprenyl)phenol + dioxygen + NADPH in the intracellular. MNXR36761_i (EC 1.14.13.-), no gene assigned.
- H(+) + NADH(2-) + dioxygen + 3-oxocholest-4-en-26-ol <=> 3-oxocholest-4-en-26-al + 2 H2O + NAD(+) in the intracellular. MNXR62694_i (EC 1.1.1.-), no gene assigned.
- 4 H(+) + NADH(2-) + 3-oxocholest-4-en-26-oate <=> 3-oxocholest-4-en-26-al + H2O + NAD(+) in the intracellular. MNXR62693_i (EC 1.2.1.-), no gene assigned.
- H(+) + NADH(2-) + a trans-octadec-2-enoyl-[acp] <=> a stearoyl-[acp] + NAD(+) in the intracellular. MNXR23934_i (EC 1.3.1.9), no gene assigned.
- H(+) + NADH(2-) + a trans hex-2-enoyl-[acp] <=> a hexanoyl-[acp] + NAD(+) in the intracellular. MNXR23949_i (EC 1.3.1.9), no gene assigned.
- H(+) + a hexanoyl-[acp] + malonyl-CoA <=> CoA + CO(2) + a 3-oxo-octanoyl-[acp] in the intracellular. MNXR63793_i (EC 2.3.1.41), encoded by MetaCyc_GC7Y_1043_MONOMER or MetaCyc_GC7Y_1047_MONOMER.
- H(+) + a 2-oxocarboxylate <=> CO(2) + aldehyde in the intracellular. 2-oxo-acid carboxy-lyase (aldehyde-forming) (EC 4.1.1.1), encoded by MetaCyc_GC7Y_264_MONOMER or MetaCyc_GC7Y_1987_MONOMER. KEGG R00636.
- a primary alcohol + 2 an oxidized cytochrome c550 <=> aldehyde + 2 a reduced cytochrome c550 in the intracellular. MNXR37387_i (EC 1.1.2.8), encoded by MetaCyc_GC7Y_335_MONOMER or MetaCyc_GC7Y_1574_MONOMER or MetaCyc_GC7Y_1661_MONOMER or MetaCyc_GC7Y_1672_MONOMER or MetaCyc_GC7Y_1753_MONOMER or MetaCyc_GC7Y_1943_MONOMER.
- a primary alcohol + an oxidized azurin <=> aldehyde + a reduced azurin in the intracellular. alcohol:azurin oxidoreductase (EC 1.1.9.1), encoded by MetaCyc_GC7Y_335_MONOMER or MetaCyc_GC7Y_1574_MONOMER or MetaCyc_GC7Y_1661_MONOMER or MetaCyc_GC7Y_1672_MONOMER or MetaCyc_GC7Y_1753_MONOMER or MetaCyc_GC7Y_1943_MONOMER. KEGG R09480.
- 2 an oxidized cytochrome cL + a primary alcohol <=> 2 a reduced cytochrome cL + aldehyde in the intracellular. MNXR37386_i (EC 1.1.2.7), encoded by MetaCyc_GC7Y_335_MONOMER or MetaCyc_GC7Y_1574_MONOMER or MetaCyc_GC7Y_1661_MONOMER or MetaCyc_GC7Y_1672_MONOMER or MetaCyc_GC7Y_1753_MONOMER or MetaCyc_GC7Y_1943_MONOMER.
- H(+) + aldehyde + NADPH <=> NADP(+) + a primary alcohol in the intracellular. primary_alcohol:NADP+ oxidoreductase (EC 1.1.1.2, 1.1.1.71), encoded by MetaCyc_GC7Y_335_MONOMER or MetaCyc_GC7Y_1574_MONOMER or MetaCyc_GC7Y_1619_MONOMER or MetaCyc_GC7Y_1661_MONOMER or MetaCyc_GC7Y_1672_MONOMER or MetaCyc_GC7Y_1753_MONOMER or MetaCyc_GC7Y_1943_MONOMER. KEGG R00625, R07328.
- a primary alcohol + phosphate <=> phosphate monoester (0) + H2O in the intracellular. phosphate-monoester phosphohydrolase (EC 3.1.3.1, 3.1.3.2), encoded by MetaCyc_GC7Y_288_MONOMER. KEGG R00626.
- [protein]-disulfide + H2O + a primary alcohol <=> alkyl hydroperoxide + 2 peptidyl-cysteine in the intracellular. MNXR61450_i (EC 1.11.1.15), encoded by MetaCyc_GC7Y_1132_MONOMER.
- thioredoxin + alkyl hydroperoxide <=> thioredoxin disulfide + H2O + a primary alcohol in the intracellular. MNXR63926_i (EC 1.11.1.15), encoded by MetaCyc_GC7Y_1132_MONOMER.
- H2O + glycerol 1-phosphodiester <=> H(+) + sn-glycerol 3-phosphate(2-) + a primary alcohol in the intracellular. Glycerophosphodiester glycerophosphohydrolase (EC 3.1.4.46), encoded by MetaCyc_GC7Y_67_MONOMER. KEGG R00857.
- sn-glycerol 1-phosphate(2-) + a diacylglycerol prolipoprotein <=> a prolipoprotein + sn-glycerol 3-phosphate(2-) in the intracellular. MNXR63856_i, encoded by MetaCyc_GC7Y_385_MONOMER.
- L-glutamine residue + sn-glycerol 3-phosphate(2-) <=> an ubiquinol + glycerone phosphate in the intracellular. MNXR63900_i (EC 1.1.5.3), no gene assigned.
- beta-D-glucose + L-glutamine residue <=> an ubiquinol + D-glucono-1,5-lactone in the intracellular. MNXR61961_i (EC 1.1.5.2), no gene assigned.
- ethanol + L-glutamine residue <=> an ubiquinol + acetaldehyde in the intracellular. MNXR62271_i (EC 1.1.5.5), encoded by MetaCyc_GC7Y_335_MONOMER or MetaCyc_GC7Y_1574_MONOMER or MetaCyc_GC7Y_1661_MONOMER or MetaCyc_GC7Y_1672_MONOMER or MetaCyc_GC7Y_1753_MONOMER or MetaCyc_GC7Y_1943_MONOMER.
- (S)-dihydroorotate + L-glutamine residue <=> an ubiquinol + orotate in the intracellular. MNXR63948_i (EC 1.3.5.2, 1.3.99.11), encoded by MetaCyc_GC7Y_125_MONOMER.
- succinate(2-) + L-glutamine residue <=> an ubiquinol + fumarate(2-) in the intracellular. MNXR64189_i (EC 1.3.5.1), encoded by MetaCyc_GC7Y_1614_MONOMER.
- 4 H(+) + 2 H2O + 2 L-glutamine residue <=> 4 H(+) + 2 an ubiquinol + dioxygen in the intracellular. MNXR63906_i (EC 1.10.3.-), encoded by MetaCyc_GC7Y_523_MONOMER or MetaCyc_GC7Y_524_MONOMER.
- 5 H(+) + 2 H2O + 2 L-glutamine residue <=> 5 H(+) + 2 an ubiquinol + dioxygen in the intracellular. MNXR62587_i (EC 1.10.3.10, 1.10.3.11), encoded by MetaCyc_GC7Y_523_MONOMER or MetaCyc_GC7Y_524_MONOMER.
- H(+) + NADH(2-) + 3-oxo-24-ethyl-cholest-4-ene + dioxygen <=> 3-oxo-24-ethyl-26-hydroxy-cholest-4-ene + H2O + NAD(+) in the intracellular. MNXR22366_i (EC 1.14.13.-), no gene assigned.
- H(+) + NADH(2-) + 3-oxo-24-ethyl-26-al-cholest-4-ene <=> 3-oxo-24-ethyl-26-hydroxy-cholest-4-ene + NAD(+) in the intracellular. MNXR22365_i (EC 1.1.1.-), no gene assigned.
- H(+) + NADH(2-) + a trans dodec-2-enoyl-[acp] <=> a dodecanoyl-[acp] + NAD(+) in the intracellular. MNXR23952_i (EC 1.3.1.9), no gene assigned.
- H(+) + NADH(2-) + a trans-2-enoyl-[acyl-carrier protein] <=> NAD(+) + acyl-[acyl-carrier protein] in the intracellular. acyl-[acyl-carrier-protein]:NAD+ oxidoreductase (EC 1.3.1.9), encoded by MetaCyc_GC7Y_1037_MONOMER. KEGG R01403.
- CO(2) + a 3-oxoacyl-[acp] + holo-[acyl-carrier protein] <=> a malonyl-[acp] + acyl-[acyl-carrier protein] in the intracellular. MNXR61508_i (EC 2.3.1.41), encoded by MetaCyc_GC7Y_1043_MONOMER or MetaCyc_GC7Y_1047_MONOMER.
- a cis-delta7-C26:1-[acp] + a malonyl-[acp] <=> a cis-delta9-3-oxo-C28:1-[acp] + CO(2) + holo-[acyl-carrier protein] in the intracellular. MNXR64033_i (EC 2.3.1.41), encoded by MetaCyc_GC7Y_1043_MONOMER or MetaCyc_GC7Y_1047_MONOMER.
- a 3-oxo-pimelyl-[acp] methyl ester + CO(2) + holo-[acyl-carrier protein] <=> a glutaryl-[acp] methyl ester + a malonyl-[acp] in the intracellular. MNXR37413_i (EC 2.3.1.41), encoded by MetaCyc_GC7Y_1043_MONOMER or MetaCyc_GC7Y_1047_MONOMER.
- a cis-delta15-C34:1-[acp] + a malonyl-[acp] <=> a cis-delta17-3-oxo-C36:1-[acp] + CO(2) + holo-[acyl-carrier protein] in the intracellular. MNXR64084_i (EC 2.3.1.41), encoded by MetaCyc_GC7Y_1043_MONOMER or MetaCyc_GC7Y_1047_MONOMER.
- a cis-delta17-C36:1-[acp] + a malonyl-[acp] <=> a cis-delta19-3-oxo-C38:1-[acp] + CO(2) + holo-[acyl-carrier protein] in the intracellular. MNXR64009_i (EC 2.3.1.41), encoded by MetaCyc_GC7Y_1043_MONOMER or MetaCyc_GC7Y_1047_MONOMER.
- a cis-delta11-3-oxo-C30:1-[acp] + CO(2) + holo-[acyl-carrier protein] <=> a cis-delta9-C28:1-[acp] + a malonyl-[acp] in the intracellular. MNXR64020_i (EC 2.3.1.41), encoded by MetaCyc_GC7Y_1043_MONOMER or MetaCyc_GC7Y_1047_MONOMER.
- a cis-delta5-C24:1-[acp] + a malonyl-[acp] <=> a cis-delta7-3-oxo-C26:1-[acp] + CO(2) + holo-[acyl-carrier protein] in the intracellular. MNXR64045_i (EC 2.3.1.41), encoded by MetaCyc_GC7Y_1043_MONOMER or MetaCyc_GC7Y_1047_MONOMER.
- a cis-delta11-C30:1-[acp] + a malonyl-[acp] <=> a cis-delta13-3-oxo-C32:1-[acp] + CO(2) + holo-[acyl-carrier protein] in the intracellular. MNXR64034_i (EC 2.3.1.41), encoded by MetaCyc_GC7Y_1043_MONOMER or MetaCyc_GC7Y_1047_MONOMER.
- a cis-delta13-C32:1-[acp] + a malonyl-[acp] <=> a cis-delta15-3-oxo-C34:1-[acp] + CO(2) + holo-[acyl-carrier protein] in the intracellular. MNXR64047_i (EC 2.3.1.41), encoded by MetaCyc_GC7Y_1043_MONOMER or MetaCyc_GC7Y_1047_MONOMER.
- a cis-docos-3-enoyl-[acp] + a malonyl-[acp] <=> a cis-delta5-3-oxo-C24:1-[acp] + CO(2) + holo-[acyl-carrier protein] in the intracellular. MNXR64038_i (EC 2.3.1.41), encoded by MetaCyc_GC7Y_1043_MONOMER or MetaCyc_GC7Y_1047_MONOMER.
- CO(2) + an acetoacetyl-[acp] + holo-[acyl-carrier protein] <=> acetyl-[acyl-carrier protein] + a malonyl-[acp] in the intracellular. MNXR47463_i (EC 2.3.1.41), no gene assigned.